Organism: Escherichia coli
Category: Metabolic

## Description
Phospholipids are membrane components in E. coli. The major phospholipids of E. coli are phosphatidylethanolamine, phosphatidylglycerol and cardiolipin. All phospholipids contain sn-glycerol-3-phosphate esterified with fatty acids at the sn-1 and sn-2 positions. The reaction starts from a glycerone phosphate (dihydroxyacetone phosphate) produced in glycolysis. The glycerone phosphate is transformed to a sn-glycerol 3-phosphate (glycerol 3 phosphate) by NADPH driven glycerol-3-phosphate dehydrogenase. Sn-glycerol 3-phosphate is transformed to a 1-acyl-sn-glycerol 3-phosphate(1-oleyl-2-lyso-phosphatidate , 1-palmitoylglycerol 3-phosphate , 1-stearoyl-sn-glycerol 3-phosphate). This can be achieve by a sn-glycerol-3-phosphate 1-0-acyltransferase that interacts either with a long-chain acyl-CoA or with an acyl-[acp]. The 1-acyl-sn-glycerol 3-phosphate is transformed into a 1,2-diacyl-sn-glycerol 3-phosphate through a 1-acylglycerol-3-phosphate O-acyltransferase. This compound is then converted into a CPD-diacylglycerol through a CTP (phosphatidate cytididyltransferase. CPD-diacylglycerol can be transformed either to a L-1-phosphatidylserine or a L-1-phosphatidylglycerol-phosphate through a phosphatidylserine synthase or a phosphatidylglycerophosphate synthase respectively. The L-1-phosphatidylserine transforms into L-1-phosphatidylethanolamine through a phosphatidylserine decarboxylase, o the other hand L-1-phosphatidylglycerol-phosphate gets transformed into a L-1-phosphatidyl-glycerol through a phosphatidylglycerophosphatase. These 2 products combines produce a cardiolipin and a ethanolamine. The L-1 phosphatidyl-glycerol can also interact with cardiolipin synthase resulting in a glycerol and a cardiolipin.

## References
PMID 26443744

Pathway: Phospholipid Biosynthesis CL(12:0/14:1(11Z)/14:1(11Z)/28:0) (PW757861)